A KEGG organism pathway
Organism: Apis laboriosa (Himalayan honeybee) (Eukaryotes > Animals > Insects > Hymenoptera) (part 7 of 9)
Genes are placed on KEGG's reference pathway by orthology. The organism may not use every step.

Further reactions:
* 1-Phosphatidyl-D-myo-inositol <=> 1-Phosphatidyl-1D-myo-inositol 4-phosphate. 1-Phosphatidyl-1D-myo-inositol 4-phosphate + H2O <=> 1-Phosphatidyl-D-myo-inositol + Orthophosphate (R11680, EC 3.1.3.-). Catalysed by phosphatidylinositol 4-phosphatase: Sac1 (122720042); phosphatidylinositol 4-phosphatase: sp3 (122713774).
* 1-Phosphatidyl-1D-myo-inositol 4-phosphate <=> 1-Phosphatidyl-D-myo-inositol 4,5-bisphosphate. 1-Phosphatidyl-D-myo-inositol 4,5-bisphosphate + H2O <=> 1-Phosphatidyl-1D-myo-inositol 4-phosphate + Orthophosphate (R04404, EC 3.1.3.36). Catalysed by inositol polyphosphate 5-phosphatase INPP5B/F: Ocrl (122710613); inositol polyphosphate 5-phosphatase INPP5E: INPP5E (122713630); synaptojanin: Synj (122720661).
* 1-Phosphatidyl-1D-myo-inositol 4-phosphate <=> 1-Phosphatidyl-1D-myo-inositol 3,4-bisphosphate. ATP + 1-Phosphatidyl-1D-myo-inositol 4-phosphate <=> ADP + 1-Phosphatidyl-1D-myo-inositol 3,4-bisphosphate (R05795, EC 2.7.1.154). Catalysed by phosphatidylinositol-4-phosphate 3-kinase: Pi3K68D.
* 1-Phosphatidyl-1D-myo-inositol 3,4-bisphosphate <=> 1-Phosphatidyl-1D-myo-inositol 3-phosphate. 1-Phosphatidyl-1D-myo-inositol 3,4-bisphosphate + H2O <=> 1-Phosphatidyl-1D-myo-inositol 3-phosphate + Orthophosphate (R07299, EC 3.1.3.66). Catalysed by inositol polyphosphate-4-phosphatase: 122710802.
* (GlcN)1 (Ino(acyl)-P)1 (Man)3 (EtN)1 (P)1 <=> (GlcN)1 (Ino(acyl)-P)1 (Man)4 (EtN)1 (P)1. Dolichyl phosphate D-mannose + G00149 <=> Dolichyl phosphate + G00140 (R07129, EC 2.4.1.-). Catalysed by GPI mannosyltransferase 4: PIG-Z (122713298).
* (GlcN)1 (Ino(acyl)-P)1 (Man)4 (EtN)1 (P)1 <=> (GlcN)1 (Ino(acyl)-P)1 (Man)4 (EtN)2 (P)2. Phosphatidylethanolamine + G00140 <=> 1,2-Diacyl-sn-glycerol + G00141 (R05923, EC 2.7.-.-). Catalysed by GPI ethanolamine phosphate transferase 2/3 subunit F: PIG-F; GPI ethanolamine phosphate transferase 3 subunit O: PIG-O.
* (GlcN)1 (Ino(acyl)-P)1 (Man)4 (EtN)2 (P)2 <=> (GlcN)1 (Ino(acyl)-P)1 (Man)4 (EtN)3 (P)3. Phosphatidylethanolamine + G00141 <=> 1,2-Diacyl-sn-glycerol + G00151 (R05924, EC 2.7.-.-). Catalysed by GPI ethanolamine phosphate transferase 2/3 subunit F: PIG-F; ethanolamine phosphate transferase 2 subunit G: PIG-G.
* 2-Polyprenyl-6-methoxyphenol <=> 2-Polyprenyl-6-methoxy-1,4-benzoquinone. 2-Polyprenyl-6-methoxyphenol + Oxygen <=> 2-Polyprenyl-6-methoxy-1,4-benzoquinone + H2O (R08773, EC 1.14.13.-). Catalysed by 4-hydroxy-3-polyprenylbenzoate 5-hydroxylase / 2-methoxy-6-polyprenylphenol 4-hydroxylase: Coq6.
* 2-Polyprenyl-6-methoxy-1,4-benzoquinone <=> 2-Polyprenyl-3-methyl-6-methoxy-1,4-benzoquinone. 2-Polyprenyl-6-methoxy-1,4-benzoquinone + S-Adenosyl-L-methionine <=> 2-Polyprenyl-3-methyl-6-methoxy-1,4-benzoquinone + S-Adenosyl-L-homocysteine (R08774). Catalysed by 2-methoxy-6-polyprenyl-1,4-benzoquinol methylase: Coq5.
* 2-Polyprenyl-3-methyl-6-methoxy-1,4-benzoquinone <=> 2-Polyprenyl-3-methyl-5-hydroxy-6-methoxy-1,4-benzoquinone. 2-Polyprenyl-3-methyl-6-methoxy-1,4-benzoquinone + Reduced acceptor + Oxygen <=> 2-Polyprenyl-3-methyl-5-hydroxy-6-methoxy-1,4-benzoquinone + Acceptor + H2O (R08775, EC 1.14.13.-). Catalysed by 3-demethoxyubiquinol 3-hydroxylase: Coq7.
* L-Homocysteine <=> L-Methionine. S-Methyl-L-methionine + L-Homocysteine <=> 2 L-Methionine (R11063, EC 2.1.1.10). Catalysed by homocysteine S-methyltransferase: 122713592, 122713607.
* Sucrose <=> D-Glucose + D-Fructose. Sucrose + H2O <=> D-Fructose + D-Glucose (R00801, EC 3.2.1.20). Catalysed by alpha-glucosidase: Hbg3 (122718472), Hbg2 (122718553); lysosomal alpha-glucosidase: 122713254.
* alpha,alpha-Trehalose <=> D-Glucose. alpha,alpha-Trehalose + H2O <=> 2 D-Glucose (R00010, EC 3.2.1.28). Catalysed by alpha,alpha-trehalase: 122719414, 122719469.
* UDP-glucose <=> alpha,alpha'-Trehalose 6-phosphate. UDP-glucose + alpha-D-Glucose 6-phosphate <=> UDP + alpha,alpha'-Trehalose 6-phosphate (R02737, EC 2.4.1.15). Catalysed by trehalose 6-phosphate synthase/phosphatase: Tps1 (122715471).
* alpha,alpha'-Trehalose 6-phosphate <=> alpha,alpha-Trehalose. alpha,alpha'-Trehalose 6-phosphate + H2O <=> alpha,alpha-Trehalose + Orthophosphate (R02778, EC 3.1.3.12). Catalysed by trehalose 6-phosphate synthase/phosphatase: Tps1.
* Cellulose <=> Cellodextrin. Cellulose + H2O <=> Cellulose + Cellodextrin (R11307, EC 3.2.1.4). Catalysed by endoglucanase: 122712679.
* Cellodextrin <=> Cellobiose (R11308, EC 3.2.1.4). Catalysed by endoglucanase: 122712679.
* UDP-glucuronate <=> D-Glucuronate. UDP-glucuronate + H2O <=> UDP + D-Glucuronate (R08615, EC 2.4.1.17). Catalysed by glucuronosyltransferase: 122710818, 122715970, 122716461, 122716484, 122716781, 122719709, 122720016, 122721137, 122721150.
* D-Glucuronolactone <=> D-Glucarate. D-Glucuronolactone + NAD+ + 2 H2O <=> D-Glucarate + NADH + H+ (R02957, EC 1.2.1.3). Catalysed by aldehyde dehydrogenase (NAD+): 122711633, Aldh; aldehyde dehydrogenase family 7 member A1: Aldh7A1.
* L-Arabitol <=> L-Arabinose. L-Arabitol + NAD+ <=> L-Arabinose + NADH + H+ (R01758, EC 1.1.1.21). Catalysed by aldehyde reductase: 122713939, 122714012.
* L-Arabitol <=> L-Arabinose. L-Arabitol + NADP+ <=> L-Arabinose + NADPH + H+ (R01759, EC 1.1.1.21). Catalysed by aldehyde reductase: 122713939, 122714012.
* (GlcNAc)3 (Man)3 (Asn)1 <=> (GlcNAc)3 (LFuc)1 (Man)3 (Asn)1. GDP-L-fucose + G00014 <=> GDP + G10770 (R09319, EC 2.4.1.68). Catalysed by glycoprotein 6-alpha-L-fucosyltransferase: FucT6.
* (Gal)1 (GlcNAc)3 (LFuc)1 (Man)3 (Asn)1 <=> (Gal)1 (GlcNAc)2 (LFuc)1 (Man)3 (Asn)1. G13057 + H2O <=> N-Acetyl-D-glucosamine + G13058 (R09323, EC 3.2.1.52). Catalysed by hexosaminidase: 122711011, 122720677.
* (Gal)1 (GlcNAc)2 (LFuc)1 (Man)3 (Asn)1 <=> (Gal)1 (GlcNAc)2 (LFuc)2 (Man)3 (Asn)1. GDP-L-fucose + G13058 <=> GDP + G13059 (R09324, EC 2.4.1.-). Catalysed by alpha-1,3-fucosyltransferase: FucTC (122715973).
* (GlcNAc)3 (LFuc)1 (Man)3 (Asn)1 <=> (GlcNAc)3 (LFuc)2 (Man)3. GDP-L-fucose + G10770 <=> GDP + G05477 (R11318, EC 2.4.1.214). Catalysed by glycoprotein 3-alpha-L-fucosyltransferase: FucTA (122719808).
* (GlcNAc)3 (LFuc)2 (Man)3 <=> (GlcNAc)2 (LFuc)2 (Man)3 (Asn)1. G05477 + H2O <=> G10920 + N-Acetyl-D-glucosamine (R11317, EC 3.2.1.52). Catalysed by beta-hexosaminidase Fdl: fdl (122713481).
* (GlcNAc)4 (Man)3 (Xyl)1 (Asn)1 <=> (GlcNAc)4 (LFuc)1 (Man)3 (Xyl)1 (Asn)1. GDP-L-fucose + G00179 <=> GDP + G13056 (R09318, EC 2.4.1.214). Catalysed by glycoprotein 3-alpha-L-fucosyltransferase: FucTA.
* Indole-3-acetaldehyde <=> Indole-3-acetate. Indole-3-acetaldehyde + NAD+ + H2O <=> Indole-3-acetate + NADH + H+ (R02678, EC 1.2.1.3). Catalysed by aldehyde dehydrogenase (NAD+): 122711633, Aldh; aldehyde dehydrogenase family 7 member A1: Aldh7A1.
* 3,4-Dihydroxyphenylacetaldehyde <=> 3,4-Dihydroxyphenylacetate. 3,4-Dihydroxyphenylacetaldehyde + NAD+ + H2O <=> 3,4-Dihydroxyphenylacetate + NADH + H+ (R03300, EC 1.2.1.5). Catalysed by aldehyde dehydrogenase (NAD(P)+): Aldh-III.
* 3,4-Dihydroxyphenylacetaldehyde <=> 3,4-Dihydroxyphenylacetate. 3,4-Dihydroxyphenylacetaldehyde + NADP+ + H2O <=> 3,4-Dihydroxyphenylacetate + NADPH + H+ (R03302, EC 1.2.1.5). Catalysed by aldehyde dehydrogenase (NAD(P)+): Aldh-III.
* Formylanthranilate <=> Anthranilate. Formylanthranilate + H2O <=> Formate + Anthranilate (R00988, EC 3.5.1.9). Catalysed by arylformamidase: KFase.
* L-Kynurenine <=> 4-(2-Aminophenyl)-2,4-dioxobutanoate. L-Kynurenine + 2-Oxoglutarate <=> 4-(2-Aminophenyl)-2,4-dioxobutanoate + L-Glutamate (R01956, EC 2.6.1.7). Catalysed by kynurenine---oxoglutarate transaminase / cysteine-S-conjugate beta-lyase / glutamine---phenylpyruvate transaminase: Kyat; kynurenine/2-aminoadipate aminotransferase: 122715819, 122720275.
* 3-Hydroxyanthranilate <=> Cinnavalininate. 2 3-Hydroxyanthranilate + 4 Oxygen <=> Cinnavalininate + 2 Superoxide + 2 Hydrogen peroxide + 2 H+ (R02670, EC 1.11.1.6). Catalysed by catalase: Cat.
* Nicotinate D-ribonucleotide <=> Nicotinate. Nicotinate D-ribonucleotide + Diphosphate + ADP + Orthophosphate <=> Nicotinate + 5-Phospho-alpha-D-ribose 1-diphosphate + ATP + H2O + H+ (R01724, EC 6.3.4.21). Catalysed by nicotinate phosphoribosyltransferase: Naprt (122711810).
* Nicotinate D-ribonucleotide <=> Nicotinate D-ribonucleoside. Nicotinate D-ribonucleotide + H2O <=> Nicotinate D-ribonucleoside + Orthophosphate (R03346, EC 3.1.3.5). Catalysed by 5'-nucleotidase: Nt5b; 5'-nucleotidase: 122711075.
* Nicotinate D-ribonucleoside <=> Nicotinate. Nicotinate D-ribonucleoside + Orthophosphate <=> Nicotinate + alpha-D-Ribose 1-phosphate + H+ (R02295, EC 2.4.2.1). Catalysed by purine-nucleoside phosphorylase: 122712046.
* Nicotinate D-ribonucleotide <=> Nicotinate D-ribonucleoside. Nicotinate D-ribonucleotide + ADP <=> Nicotinate D-ribonucleoside + ATP (R03347, EC 2.7.1.173). Catalysed by nicotinamide/nicotinate riboside kinase: Nrk1 (122713294).
* NAD+ <=> Nicotinamide. NAD+ + H2O <=> Nicotinamide + ADP-ribose (R00102, EC 3.2.2.6). Catalysed by NAD(+) hydrolase SARM1: Sarm (122712695).
* NAD+ <=> NADP+. ATP + NAD+ <=> ADP + NADP+ (R00104, EC 2.7.1.23). Catalysed by NAD+ kinase: 122711322, 122715899, 122719182.
* NAD+ <=> Nicotinamide. NAD+ + Histone N6-acetyl-L-lysine + H2O <=> Nicotinamide + Histone-L-lysine + O-Acetyl-ADP-ribose + H+ (R10633, EC 2.3.1.286). Catalysed by NAD-dependent protein deacetylase sirtuin 1: Sirt1 (122719977); NAD-dependent protein deacetylase sirtuin 2: Sirt2 (122711962); NAD-dependent protein deacetylase/lipoamidase sirtuin 4: Sirt4 (122717473); NAD-dependent protein deacetylase sirtuin 5: 122711363; NAD-dependent protein deacetylase sirtuin 6: Sirt6 (122712639); NAD-dependent protein deacetylase sirtuin 7: Sirt7 (122713600).
* NAD+ <=> Nicotinamide. NAD+ + Protein N6-acetyl-L-lysine + H2O <=> Nicotinamide + Protein lysine + O-Acetyl-ADP-ribose + H+ (R10634, EC 2.3.1.286). Catalysed by NAD-dependent protein deacetylase sirtuin 1: Sirt1; NAD-dependent protein deacetylase sirtuin 2: Sirt2; NAD-dependent protein deacetylase/lipoamidase sirtuin 4: Sirt4; NAD-dependent protein deacetylase sirtuin 5: 122711363; NAD-dependent protein deacetylase sirtuin 6: Sirt6; NAD-dependent protein deacetylase sirtuin 7: Sirt7.
* dGDP <=> dGTP. dGTP + Pyruvate <=> dGDP + Phosphoenolpyruvate (R01858, EC 2.7.1.40). Catalysed by pyruvate kinase: 122719860, 122720044.
* dGDP <=> dGMP. ATP + dGMP <=> ADP + dGDP (R02090, EC 2.7.4.8). Catalysed by guanylate kinase: 122715354.
* dCDP <=> dCMP. ATP + dCMP <=> ADP + dCDP (R01665, EC 2.7.4.14). Catalysed by UMP-CMP kinase: Dak1.
* Links Enzyme N6-(lipoyl)lysine + 4-Methyl-2-oxopentanoate and [Dihydrolipoyllysine-residue (2-methylpropanoyl)transferase] S-(3-methylbutanoyl)dihydrolipoyllysine. 4-Methyl-2-oxopentanoate + Enzyme N6-(lipoyl)lysine <=> [Dihydrolipoyllysine-residue (2-methylpropanoyl)transferase] S-(3-methylbutanoyl)dihydrolipoyllysine + CO2 (R01702, EC 1.2.4.4). Catalysed by 2-oxoisovalerate dehydrogenase E1 component subunit alpha: BckdhA; 2-oxoisovalerate dehydrogenase E1 component subunit beta: BckdhB.
* L-Arginine <=> N(omega)-Hydroxyarginine. L-Arginine + Oxygen + NADPH + H+ <=> N(omega)-Hydroxyarginine + NADP+ + H2O (R00558, EC 1.14.13.39). Catalysed by nitric-oxide synthase, brain: Nos (122712365).
* N(omega)-Hydroxyarginine <=> Nitric oxide. NADPH + 2 N(omega)-Hydroxyarginine + 2 Oxygen + H+ <=> NADP+ + 2 Nitric oxide + 2 L-Citrulline + 2 H2O (R00111, EC 1.14.13.39). Catalysed by nitric-oxide synthase, brain: Nos.
* 4-Aminobutanoate <=> Homocarnosine. Homocarnosine + H2O <=> 4-Aminobutanoate + L-Histidine (R01992, EC 3.4.13.18). Catalysed by cytosolic nonspecific dipeptidase: Cndp2.
* D-Arginine <=> 5-Guanidino-2-oxopentanoate. D-Arginine + H2O + Oxygen <=> 5-Guanidino-2-oxopentanoate + Ammonia + Hydrogen peroxide (R02923, EC 1.4.3.3). Catalysed by D-amino-acid oxidase: Daao2.
* L-Citrulline <=> L-Arginine. 2 L-Arginine + 4 Oxygen + 3 NADPH + 3 H+ <=> 2 Nitric oxide + 2 L-Citrulline + 3 NADP+ + 4 H2O (R00557, EC 1.14.13.39). Catalysed by nitric-oxide synthase, brain: Nos.
* Pyridoxal phosphate <=> Pyridoxamine phosphate. Pyridoxamine phosphate + H2O + Oxygen <=> Pyridoxal phosphate + Ammonia + Hydrogen peroxide (R00277, EC 1.4.3.5). Catalysed by pyridoxamine 5'-phosphate oxidase: 122712197, 122717633.
* Pyridoxamine phosphate <=> Pyridoxamine. ATP + Pyridoxamine <=> ADP + Pyridoxamine phosphate (R02493, EC 2.7.1.35). Catalysed by pyridoxine kinase: Pdxk.
* D-Glucono-1,5-lactone <=> D-Glucose. D-Glucose + Quinone <=> D-Glucono-1,5-lactone + Hydroquinone (R00305, EC 1.1.5.9). Catalysed by glucose 1-dehydrogenase (FAD, quinone): 122712655, 122714921, 122715003, 122715324, 122715325.
* Tryptamine <=> Indole-3-acetaldehyde. Tryptamine + H2O + Oxygen <=> Indole-3-acetaldehyde + Ammonia + Hydrogen peroxide (R02173, EC 1.4.3.4). Catalysed by monoamine oxidase: 122713142.
* Androstenedione <=> 5alpha-Androstane-3,17-dione. 5alpha-Androstane-3,17-dione + NADP+ <=> Androstenedione + NADPH + H+ (R10242, EC 1.3.1.22). Catalysed by 3-oxo-5-alpha-steroid 4-dehydrogenase 3 / polyprenol reductase: 122714305.
* Androsterone <=> Androsterone glucuronide. Androsterone + UDP-glucuronate <=> Androsterone glucuronide + UDP (R02478, EC 2.4.1.17). Catalysed by glucuronosyltransferase: 122710818, 122715970, 122716461, 122716484, 122716781, 122719709, 122720016, 122721137, 122721150.
* Estrone <=> Estradiol-17beta. Estradiol-17beta + NAD+ <=> Estrone + NADH + H+ (R02352, EC 1.1.1.62). Catalysed by 17beta-estradiol 17-dehydrogenase / very-long-chain 3-oxoacyl-CoA reductase: 122716924, 122718763; 17beta-estradiol 17-dehydrogenase / 3alpha(17beta)-hydroxysteroid dehydrogenase (NAD+) / 3-oxoacyl-[acyl-carrier protein] reductase alpha subunit: 122716427.
* Estriol <=> 16alpha-Hydroxyestrone. Estriol + NAD+ <=> 16alpha-Hydroxyestrone + NADH + H+ (R04681, EC 1.1.1.62). Catalysed by 17beta-estradiol 17-dehydrogenase / very-long-chain 3-oxoacyl-CoA reductase: 122716924, 122718763; 17beta-estradiol 17-dehydrogenase / 3alpha(17beta)-hydroxysteroid dehydrogenase (NAD+) / 3-oxoacyl-[acyl-carrier protein] reductase alpha subunit: 122716427.
* Estriol <=> 16alpha-Hydroxyestrone. Estriol + NADP+ <=> 16alpha-Hydroxyestrone + NADPH + H+ (R04682, EC 1.1.1.62). Catalysed by 17beta-estradiol 17-dehydrogenase / very-long-chain 3-oxoacyl-CoA reductase: 122716924, 122718763; 17beta-estradiol 17-dehydrogenase / 3alpha(17beta)-hydroxysteroid dehydrogenase (NAD+) / 3-oxoacyl-[acyl-carrier protein] reductase alpha subunit: 122716427.
* Estrone <=> Estradiol-17beta. Estradiol-17beta + NADP+ <=> Estrone + NADPH + H+ (R02353, EC 1.1.1.62). Catalysed by 17beta-estradiol 17-dehydrogenase / very-long-chain 3-oxoacyl-CoA reductase: 122716924, 122718763; 17beta-estradiol 17-dehydrogenase / 3alpha(17beta)-hydroxysteroid dehydrogenase (NAD+) / 3-oxoacyl-[acyl-carrier protein] reductase alpha subunit: 122716427.
* Thymidine <=> dTMP. ATP + Thymidine <=> ADP + dTMP (R01567, EC 2.7.1.145). Catalysed by deoxynucleoside kinase: dnk.
* Thymidine <=> dTMP. dTMP + H2O <=> Thymidine + Orthophosphate (R01569, EC 3.1.3.5, 3.1.3.89). Catalysed by 5'-nucleotidase: Nt5b; 5'-deoxynucleotidase: 122713354; 5'-nucleotidase: 122711075.
* Biotin <=> Biotinyl-5'-AMP. ATP + Biotin <=> Diphosphate + Biotinyl-5'-AMP (R01074, EC 6.3.4.10, 6.3.4.11, 6.3.4.15, 6.3.4.9). Catalysed by biotin---protein ligase: Hcs (122719799).
* Biotinyl-5'-AMP <=> Holo-[carboxylase]. Biotinyl-5'-AMP + Apo-[carboxylase] <=> AMP + Holo-[carboxylase] (R05145, EC 6.3.4.10, 6.3.4.11, 6.3.4.15, 6.3.4.9). Catalysed by biotin---protein ligase: Hcs.
* HCO3- <=> CO2. HCO3- + H+ <=> CO2 + H2O (R10092, EC 4.2.1.1). Catalysed by carbonic anhydrase: 122711560, 122712836, 122712837, 122712838, CAH1 (122714989), 122719021; carbonic anhydrase 4: 122715624.
* Starch <=> Dextrin. Starch <=> Dextrin + Maltose (R02112, EC 3.2.1.1). Catalysed by alpha-amylase: 122712142.
* Maltodextrin <=> Maltose. Maltodextrin + H2O <=> Maltose (R11262, EC 3.2.1.1). Catalysed by alpha-amylase: 122712142.
* Maltose <=> D-Glucose. Maltose + H2O <=> 2 D-Glucose (R00028, EC 3.2.1.20). Catalysed by alpha-glucosidase: Hbg3, Hbg2; lysosomal alpha-glucosidase: 122713254.
* S-Adenosyl-L-homocysteine <=> S-Adenosyl-L-methionine. S-Adenosyl-L-methionine + Glycine <=> S-Adenosyl-L-homocysteine + Sarcosine (R00367, EC 2.1.1.20). Catalysed by glycine N-methyltransferase: Gnmt (122718069).
* 6-Pyruvoyltetrahydropterin <=> 6-Lactoyl-5,6,7,8-tetrahydropterin. 6-Lactoyl-5,6,7,8-tetrahydropterin + NADP+ <=> 6-Pyruvoyltetrahydropterin + NADPH + H+ (R04285, EC 1.1.1.184, 1.1.1.21). Catalysed by aldehyde reductase: 122713939, 122714012; carbonyl reductase 1: 122712060.
* 6-Lactoyl-5,6,7,8-tetrahydropterin <=> Tetrahydrobiopterin. Tetrahydrobiopterin + NADP+ <=> 6-Lactoyl-5,6,7,8-tetrahydropterin + NADPH + H+ (R01813, EC 1.1.1.153). Catalysed by sepiapterin reductase: Sptr.
* Tetrahydrobiopterin <=> Dihydrobiopterin. Dihydrobiopterin + NADH + H+ <=> Tetrahydrobiopterin + NAD+ (R01793, EC 1.5.1.34). Catalysed by dihydropteridine reductase: Dhpr (122713825).
* 7,8-Dihydrobiopterin <=> Sepiapterin. 7,8-Dihydrobiopterin + NADP+ <=> Sepiapterin + NADPH + H+ (R02975, EC 1.1.1.153, 1.1.1.184). Catalysed by sepiapterin reductase: Sptr; carbonyl reductase 1: 122712060.
* Tetrahydrobiopterin <=> Dihydrobiopterin. Dihydrobiopterin + NADPH + H+ <=> Tetrahydrobiopterin + NADP+ (R01794, EC 1.5.1.34). Catalysed by dihydropteridine reductase: Dhpr.
* Tetrahydrobiopterin <=> 4a-Hydroxytetrahydrobiopterin. L-Phenylalanine + Tetrahydrobiopterin + Oxygen <=> L-Tyrosine + 4a-Hydroxytetrahydrobiopterin (R07211, EC 1.14.16.1). Catalysed by phenylalanine-4-hydroxylase: Hn.
* 4a-Hydroxytetrahydrobiopterin <=> Dihydrobiopterin. 4a-Hydroxytetrahydrobiopterin <=> Dihydrobiopterin + H2O (R04734, EC 4.2.1.96). Catalysed by 4a-hydroxytetrahydrobiopterin dehydratase: Pcd (122713108).
* Tetrahydrobiopterin <=> 4a-Hydroxytetrahydrobiopterin. L-Tyrosine + Tetrahydrobiopterin + Oxygen <=> 3,4-Dihydroxy-L-phenylalanine + 4a-Hydroxytetrahydrobiopterin (R07212, EC 1.14.16.2). Catalysed by tyrosine 3-monooxygenase: ple.
* Tetrahydrobiopterin <=> 4a-Hydroxytetrahydrobiopterin. L-Tryptophan + Tetrahydrobiopterin + Oxygen <=> 5-Hydroxy-L-tryptophan + 4a-Hydroxytetrahydrobiopterin (R07213, EC 1.14.16.4). Catalysed by tryptophan 5-monooxygenase: Trhn.
* Tetrahydrobiopterin <=> 6-(1'-Hydroxy-2'-oxopropyl)-tetrahydropterin. Tetrahydrobiopterin + NADP+ <=> 6-(1'-Hydroxy-2'-oxopropyl)-tetrahydropterin + NADPH + H+ (R11764, EC 1.1.1.21). Catalysed by aldehyde reductase: 122713939, 122714012.
* 6-(1'-Hydroxy-2'-oxopropyl)-tetrahydropterin <=> 6-Pyruvoyltetrahydropterin. 6-(1'-Hydroxy-2'-oxopropyl)-tetrahydropterin + NADP+ <=> 6-Pyruvoyltetrahydropterin + NADPH + H+ (R11763, EC 1.1.1.153). Catalysed by sepiapterin reductase: Sptr.
* Tetrahydrobiopterin <=> 7,8-Dihydrobiopterin. Tetrahydrobiopterin + NADP+ <=> 7,8-Dihydrobiopterin + NADPH + H+ (R11765, EC 1.5.1.3). Catalysed by dihydrofolate reductase: Dhfr.
* N-Acetylneuraminate <=> N-Acetyl-D-mannosamine. N-Acetylneuraminate <=> N-Acetyl-D-mannosamine + Pyruvate (R01811, EC 4.1.3.3). Catalysed by N-acetylneuraminate lyase: 122720060.
* Tyramine <=> 4-Hydroxyphenylacetaldehyde. Tyramine + H2O + Oxygen <=> 4-Hydroxyphenylacetaldehyde + Ammonia + Hydrogen peroxide (R02382, EC 1.4.3.4). Catalysed by monoamine oxidase: 122713142.
* Very-long-chain acyl-CoA <=> Very-long-chain trans-2,3-dehydroacyl-CoA. Very-long-chain acyl-CoA + NADP+ <=> Very-long-chain trans-2,3-dehydroacyl-CoA + NADPH + H+ (R10828, EC 1.3.1.93). Catalysed by very-long-chain enoyl-CoA reductase: Sc2 (122714998).
* Sphinganine <=> Sphinganine 1-phosphate. ATP + Sphinganine <=> ADP + Sphinganine 1-phosphate (R02976, EC 2.7.1.91). Catalysed by sphingosine kinase: Sk2.
* Sphinganine 1-phosphate <=> Ethanolamine phosphate. Sphinganine 1-phosphate <=> Ethanolamine phosphate + Hexadecanal (R02464, EC 4.1.2.27). Catalysed by sphinganine-1-phosphate aldolase: Sply.
* Ethanolamine phosphate <=> Acetaldehyde. Ethanolamine phosphate + H2O <=> Acetaldehyde + Ammonia + Orthophosphate (R00748, EC 4.2.3.2). Catalysed by ethanolamine-phosphate phospho-lyase: 122712522.
* Sphinganine <=> Dihydroceramide. Dihydroceramide + H2O <=> Fatty acid + Sphinganine (R06518, EC 3.5.1.23). Catalysed by neutral ceramidase: CDase.
* Sphinganine <=> Sphinganine 1-phosphate. Sphinganine 1-phosphate + H2O <=> Sphinganine + Orthophosphate (R06520, EC 3.1.3.4). Catalysed by phospholipid phosphatase: wun, 122714207; sphingosine-1-phosphate phosphatase 1: 122719993.
* Phytosphingosine <=> Phytoceramide. Phytoceramide + H2O <=> Fatty acid + Phytosphingosine (R06528, EC 3.5.1.23). Catalysed by neutral ceramidase: CDase.
* N-Acylsphingosine <=> Ceramide 1-phosphate. ATP + N-Acylsphingosine <=> ADP + Ceramide 1-phosphate (R01495, EC 2.7.1.138). Catalysed by ceramide kinase: Cerk (122717987).
* N-Acylsphingosine <=> Sphingosine. Acyl-CoA + Sphingosine <=> CoA + N-Acylsphingosine (R01496, EC 2.3.1.291). Catalysed by sphingoid base N-palmitoyltransferase: schlank.
* Sphingosine <=> Sphingosine 1-phosphate. Sphingosine 1-phosphate + H2O <=> Sphingosine + Orthophosphate (R06521, EC 3.1.3.4). Catalysed by phospholipid phosphatase: wun, 122714207; sphingosine-1-phosphate phosphatase 1: 122719993.
* N-Acylsphingosine <=> Glucosylceramide. Glucosylceramide + H2O <=> D-Glucose + N-Acylsphingosine (R01498, EC 3.2.1.45). Catalysed by glucosylceramidase: 122718770, 122718884.
* N-Acylsphingosine <=> Sphingomyelin. Sphingomyelin + H2O <=> N-Acylsphingosine + Choline phosphate (R02541, EC 3.1.4.12). Catalysed by sphingomyelin phosphodiesterase: 122717541; sphingomyelin phosphodiesterase 2: nSMase (122719350); sphingomyelin phosphodiesterase 4: 122712651.
* N-Acylsphingosine <=> Ceramide 1-phosphate. Ceramide 1-phosphate + H2O <=> N-Acylsphingosine + Orthophosphate (R06522, EC 3.1.3.4). Catalysed by phospholipid phosphatase: wun, 122714207; sphingosine-1-phosphate phosphatase 1: 122719993.
* N-Acylsphingosine <=> Sphingomyelin. N-Acylsphingosine + Phosphatidylcholine <=> Sphingomyelin + 1,2-Diacyl-sn-glycerol (R08969, EC 2.7.8.27). Catalysed by sphingomyelin synthase / ceramide phosphoethanolamine synthase / phosphatidylethanolamine phospholipase C: 122717449.
* S-(Hydroxymethyl)glutathione <=> S-Formylglutathione. S-(Hydroxymethyl)glutathione + NAD+ <=> S-Formylglutathione + NADH + H+ (R06983, EC 1.1.1.284). Catalysed by S-(hydroxymethyl)glutathione dehydrogenase / alcohol dehydrogenase: Fdh.
* S-Formylglutathione <=> Formate. S-Formylglutathione + H2O <=> Formate + Glutathione (R00527, EC 3.1.2.12). Catalysed by S-formylglutathione hydrolase: 122718688.
* (GlcNAc)2 (Man)5 (Asn)1 <=> (GlcNAc)3 (Man)5 (Asn)1. UDP-N-acetyl-D-glucosamine + G00012 <=> UDP + G00013 (R05983, EC 2.4.1.101). Catalysed by alpha-1,3-mannosyl-glycoprotein beta-1,2-N-acetylglucosaminyltransferase: Mgat1 (122711393).
* Molybdoenzyme molybdenum cofactor <=> Thio-molybdenum cofactor. Molybdoenzyme molybdenum cofactor + L-Cysteine + Reduced acceptor + H+ <=> Thio-molybdenum cofactor + L-Alanine + H2O + Acceptor (R11583, EC 2.8.1.9). Catalysed by molybdenum cofactor sulfurtransferase: mal (122718518).
* Dopamine <=> 3,4-Dihydroxyphenylacetaldehyde. Dopamine + H2O + Oxygen <=> 3,4-Dihydroxyphenylacetaldehyde + Ammonia + Hydrogen peroxide (R04300, EC 1.4.3.4). Catalysed by monoamine oxidase: 122713142.
* 3-Methoxytyramine <=> 3-Methoxy-4-hydroxyphenylacetaldehyde. 3-Methoxytyramine + H2O + Oxygen <=> 3-Methoxy-4-hydroxyphenylacetaldehyde + Hydrogen peroxide + Ammonia (R04890, EC 1.4.3.4). Catalysed by monoamine oxidase: 122713142.
* 3-Methoxy-4-hydroxyphenylacetaldehyde <=> Homovanillate. 3-Methoxy-4-hydroxyphenylacetaldehyde + NAD+ + H2O <=> Homovanillate + NADH + H+ (R04888, EC 1.2.1.5). Catalysed by aldehyde dehydrogenase (NAD(P)+): Aldh-III.
* 3-Methoxy-4-hydroxyphenylacetaldehyde <=> Homovanillate. 3-Methoxy-4-hydroxyphenylacetaldehyde + NADP+ + H2O <=> Homovanillate + NADPH + H+ (R04889, EC 1.2.1.5). Catalysed by aldehyde dehydrogenase (NAD(P)+): Aldh-III.
* gamma-L-Glutamyl-L-cysteine <=> 5-Oxoproline + L-Cysteine (R02743, EC 4.3.2.9). Catalysed by gamma-glutamylcyclotransferase: 122711016.
* 5-Oxoproline <=> L-Glutamate. ATP + 5-Oxoproline + 2 H2O <=> ADP + Orthophosphate + L-Glutamate (R00251, EC 3.5.2.9). Catalysed by 5-oxoprolinase (ATP-hydrolysing): 122720018.
* Propanoate <=> Propanoyl-CoA. ATP + Propanoate + CoA <=> AMP + Diphosphate + Propanoyl-CoA (R00925, EC 6.2.1.1, 6.2.1.17). Catalysed by acetyl-CoA synthetase: AcCoAS; propionyl-CoA synthetase: 122717952.
* D-Tagatose 6-phosphate <=> D-Tagatose 1,6-bisphosphate. D-Tagatose 6-phosphate + ATP <=> D-Tagatose 1,6-bisphosphate + ADP (R03236, EC 2.7.1.11). Catalysed by 6-phosphofructokinase 1: Pfk.
* D-Tagatose 6-phosphate <=> D-Tagatose 1,6-bisphosphate. CTP + D-Tagatose 6-phosphate <=> CDP + D-Tagatose 1,6-bisphosphate (R03237, EC 2.7.1.11). Catalysed by 6-phosphofructokinase 1: Pfk.
* D-Tagatose 6-phosphate <=> D-Tagatose 1,6-bisphosphate. UTP + D-Tagatose 6-phosphate <=> UDP + D-Tagatose 1,6-bisphosphate (R03238, EC 2.7.1.11). Catalysed by 6-phosphofructokinase 1: Pfk.
* D-Tagatose 6-phosphate <=> D-Tagatose 1,6-bisphosphate. ITP + D-Tagatose 6-phosphate <=> IDP + D-Tagatose 1,6-bisphosphate (R03239, EC 2.7.1.11). Catalysed by 6-phosphofructokinase 1: Pfk.
* D-myo-Inositol 1,4,5-trisphosphate <=> 1D-myo-Inositol 1,4-bisphosphate. D-myo-Inositol 1,4,5-trisphosphate + H2O <=> 1D-myo-Inositol 1,4-bisphosphate + Orthophosphate (R03394, EC 3.1.3.56). Catalysed by inositol polyphosphate 5-phosphatase INPP5A: 5PtaseI; inositol polyphosphate 5-phosphatase INPP5J/K: 122720533.
* 1D-myo-Inositol 1,4-bisphosphate <=> myo-Inositol 4-phosphate. 1D-myo-Inositol 1,4-bisphosphate + H2O <=> myo-Inositol 4-phosphate + Orthophosphate (R03393, EC 3.1.3.57). Catalysed by inositol polyphosphate 1-phosphatase: Ipp.
* myo-Inositol 4-phosphate <=> myo-Inositol. myo-Inositol 4-phosphate + H2O <=> myo-Inositol + Orthophosphate (R01186, EC 3.1.3.25). Catalysed by myo-inositol-1(or 4)-monophosphatase: 122718747, 122718748, 122719672.
* D-myo-Inositol 1,4,5-trisphosphate <=> 1D-myo-Inositol 1,3,4,5-tetrakisphosphate. 1D-myo-Inositol 1,3,4,5-tetrakisphosphate + H2O <=> D-myo-Inositol 1,4,5-trisphosphate + Orthophosphate (R03434, EC 3.1.3.62). Catalysed by multiple inositol-polyphosphate phosphatase / 2,3-bisphosphoglycerate 3-phosphatase: 122711095, 122711193, 122712667, 122715545, 122717551.
* 1D-myo-Inositol 1,3,4,5-tetrakisphosphate <=> 1D-myo-Inositol 1,3,4-trisphosphate. ATP + 1D-myo-Inositol 1,3,4-trisphosphate <=> ADP + 1D-myo-Inositol 1,3,4,5-tetrakisphosphate (R03428, EC 2.7.1.159). Catalysed by inositol-1,3,4-trisphosphate 5/6-kinase / inositol-tetrakisphosphate 1-kinase: 122710425.
* D-myo-Inositol 1,4,5-trisphosphate <=> 1D-myo-Inositol 1,4,5,6-tetrakisphosphate. ATP + D-myo-Inositol 1,4,5-trisphosphate <=> ADP + 1D-myo-Inositol 1,4,5,6-tetrakisphosphate (R05800, EC 2.7.1.151). Catalysed by inositol-polyphosphate multikinase: Ipk2.
* 1D-myo-Inositol 1,4,5,6-tetrakisphosphate <=> 1D-myo-Inositol 1,3,4,5,6-pentakisphosphate. ATP + 1D-myo-Inositol 1,4,5,6-tetrakisphosphate <=> ADP + 1D-myo-Inositol 1,3,4,5,6-pentakisphosphate (R05801, EC 2.7.1.151). Catalysed by inositol-polyphosphate multikinase: Ipk2.
* 4-Aminobutyraldehyde <=> 4-Aminobutanoate. 4-Aminobutyraldehyde + NADP+ + H2O <=> 4-Aminobutanoate + NADPH + H+ (R01986, EC 1.2.1.3). Catalysed by aldehyde dehydrogenase (NAD+): 122711633, Aldh; aldehyde dehydrogenase family 7 member A1: Aldh7A1.
* 4-Aminobutyraldehyde <=> 4-Aminobutanoate. 4-Aminobutyraldehyde + NAD+ + H2O <=> 4-Aminobutanoate + NADH + H+ (R02549, EC 1.2.1.3). Catalysed by aldehyde dehydrogenase (NAD+): 122711633, Aldh; aldehyde dehydrogenase family 7 member A1: Aldh7A1.
* Spermidine <=> Spermine. S-Adenosylmethioninamine + Spermidine <=> 5'-Methylthioadenosine + Spermine (R02869, EC 2.5.1.22). Catalysed by spermine synthase: Sms (122715767).
* 5-Hydroxy-N-formylkynurenine <=> 5-Hydroxykynurenine. 5-Hydroxy-N-formylkynurenine + H2O <=> 5-Hydroxykynurenine + Formate (R04911, EC 3.5.1.9). Catalysed by arylformamidase: KFase.
* L-Noradrenaline <=> 3,4-Dihydroxymandelaldehyde. L-Noradrenaline + H2O + Oxygen <=> 3,4-Dihydroxymandelaldehyde + Ammonia + Hydrogen peroxide (R02532, EC 1.4.3.4). Catalysed by monoamine oxidase: 122713142.
* 3,4-Dihydroxymandelaldehyde <=> L-Adrenaline. L-Adrenaline + H2O + Oxygen <=> 3,4-Dihydroxymandelaldehyde + Methylamine + Hydrogen peroxide (R02919, EC 1.4.3.4). Catalysed by monoamine oxidase: 122713142.
* L-Metanephrine <=> 3-Methoxy-4-hydroxyphenylglycolaldehyde. L-Metanephrine + H2O + Oxygen <=> 3-Methoxy-4-hydroxyphenylglycolaldehyde + Hydrogen peroxide + Methylamine (R04894, EC 1.4.3.4). Catalysed by monoamine oxidase: 122713142.
* 3-Methoxy-4-hydroxyphenylglycolaldehyde <=> 3-Methoxy-4-hydroxymandelate. 3-Methoxy-4-hydroxyphenylglycolaldehyde + NAD+ + H2O <=> 3-Methoxy-4-hydroxymandelate + NADH + H+ (R04891, EC 1.2.1.5). Catalysed by aldehyde dehydrogenase (NAD(P)+): Aldh-III.
* 3-Methoxy-4-hydroxyphenylglycolaldehyde <=> 3-Methoxy-4-hydroxymandelate. 3-Methoxy-4-hydroxyphenylglycolaldehyde + NADP+ + H2O <=> 3-Methoxy-4-hydroxymandelate + NADPH + H+ (R04892, EC 1.2.1.5). Catalysed by aldehyde dehydrogenase (NAD(P)+): Aldh-III.
* 3,4-Dihydroxymandelaldehyde <=> 3,4-Dihydroxyphenylethyleneglycol. 3,4-Dihydroxyphenylethyleneglycol + NAD+ <=> 3,4-Dihydroxymandelaldehyde + NADH + H+ (R04880, EC 1.1.1.1). Catalysed by S-(hydroxymethyl)glutathione dehydrogenase / alcohol dehydrogenase: Fdh.
* 3,4-Dihydroxymandelaldehyde <=> 3,4-Dihydroxymandelate. 3,4-Dihydroxymandelaldehyde + NAD+ + H2O <=> 3,4-Dihydroxymandelate + NADH + H+ (R04882, EC 1.2.1.5). Catalysed by aldehyde dehydrogenase (NAD(P)+): Aldh-III.

This pathway is Metabolic pathways - Apis laboriosa (Himalayan honeybee).
KEGG pathway alab01100
